One subsystem of CP058975 (sDiegoMart/coralme), a genome-scale metabolic model of an organism or community that the file does not name: 5 reactions and 10 genes.
The model file names no subsystems; reactions are grouped by the subsystem or pathway that their identifiers have in BiGG, VMH, KEGG or MetaCyc, so a group may be only a fragment of its pathway.

1. Betaine-aldehyde dehydrogenase, EC 1.2.1.8
   H2O + NADP+ + Betaine aldehyde → 2 H+ + NADPH + Glycine betaine  (cytosol)
   Genes: G_PA14_70950 [HXW90_29095]

2. CHOLINE-SULFATASE-RXN, EC 3.1.6.6
   H2O + Choline sulfate → H+ + Sulfate + Choline  (cytosol)
   Genes: G_PA14_00380 [HXW90_00170]

3. Carnitine 3 dehydrogenase, EC 1.1.1.108, 3.1.2.-
   NAD+ + L-Carnitine → H+ + NADH + 3 dehydrocarnitine  (cytosol)
   Genes: G_PA14_71120 [HXW90_29050] and G_PA14_71140 [HXW90_29045]

4. Glycine betaine CoA thioesterase, EC 2.8.3.5
   H2O + Glycine betaine coenzyme A → H+ + CoA + Glycine betaine  (cytosol)
   Genes: G_PA14_38660 [HXW90_11090] and G_PA14_38640 [HXW90_11085]

5. Dimethylglycine dehydrogenase, EC 3.4.13.19
   H2O + FMN + N,N-Dimethylglycine ⇌ Formaldehyde + Reduced FMN + Sarcosine  (cytosol)
   Genes: G_PA14_71240 [HXW90_29005] and G_PA14_71250 [HXW90_29000] and G_PA14_71260 [HXW90_28995] and G_PA14_71280 [HXW90_28990]

Genes: G_PA14_70950, G_PA14_00380, G_PA14_71120, G_PA14_71140, G_PA14_38660, G_PA14_38640, G_PA14_71240, G_PA14_71250, G_PA14_71260, G_PA14_71280

Subsystem: Alternate Carbon and Nitrogen source, Amines and Polyamines Metabolism